BiGGr 316407_41: Membrane Lipid Metabolism
Organism: Escherichia coli str. K-12 substr. W3110 (genome 316407.41)
29 reactions and 10 genes.
The model file names no subsystems; reactions are grouped by the subsystem or pathway that their identifiers have in BiGG, VMH, KEGG or MetaCyc, so a group may be only a fragment of its pathway.

1. 3-cis-2-trans-enoyl-CoA isomerase (CTECOAI8), EC 5.3.3.8
   oleoyl-CoA(4-) ⇌ trans-2-octadecenoyl-CoA(4-)  (cytosol)
   Genes: IHCJIIMH_03346

2. 3-hydroxyacyl-CoA dehydratase (3-hydroxyoctadecanoyl-CoA) (ECOAH8), EC 4.2.1.134, 4.2.1.17
   (3S)-3-hydroxyoctadecanoyl-CoA(4-) ⇌ H2O + trans-2-octadecenoyl-CoA(4-)  (cytosol)
   Genes: IHCJIIMH_02273 or IHCJIIMH_03346

3. 3-cis-2-trans-enoyl-CoA isomerase (CTECOAI6), EC 5.3.3.8
   (9Z)-myristoleoyl-CoA(4-) ⇌ trans-tetradec-2-enoyl-CoA(4-)  (cytosol)
   Genes: IHCJIIMH_03346

4. 3-hydroxyacyl-CoA dehydratase (3-hydroxytetradecanoyl-CoA) (ECOAH6), EC 4.2.1.17, 4.2.1.74
   (S)-3-hydroxytetradecanoyl-CoA(4-) ⇌ H2O + trans-tetradec-2-enoyl-CoA(4-)  (cytosol)
   Genes: IHCJIIMH_02273 or IHCJIIMH_03346

5. 3-cis-2-trans-enoyl-CoA isomerase (CTECOAI7), EC 5.3.3.8
   palmitoleoyl-CoA(4-) ⇌ (E)-hexadec-2-enoyl-CoA(4-)  (cytosol)
   Genes: IHCJIIMH_03346

6. 3-hydroxyacyl-CoA dehydratase (3-hydroxyhexadecanoyl-CoA) (ECOAH7), EC 4.2.1.17, 4.2.1.74
   (S)-3-hydroxypalmitoyl-CoA(4-) ⇌ H2O + (E)-hexadec-2-enoyl-CoA(4-)  (cytosol)
   Genes: IHCJIIMH_02273 or IHCJIIMH_03346

7. 3-hydroxyacyl-CoA dehydratase (3-hydroxydecanoyl-CoA) (ECOAH4), EC 4.2.1.17, 4.2.1.74
   (S)-3-hydroxydecanoyl-CoA(4-) ⇌ trans-dec-2-enoyl-CoA(4-) + H2O  (cytosol)
   Genes: IHCJIIMH_02273 or IHCJIIMH_03346

8. acetyl-CoA carboxylase (ACCOAC), EC 6.4.1.2
   acetyl-CoA(4-) + ATP(4-) + hydrogencarbonate → ADP(3-) + hydron + malonyl-CoA(5-) + phosphate  (cytosol)
   Genes: IHCJIIMH_02248 and IHCJIIMH_03155 and IHCJIIMH_03156 and IHCJIIMH_00179

9. 3-hydroxyacyl-CoA dehydrogenase (3-oxotetradecanoyl-CoA) (HACD6i), EC 1.1.1.211, 1.1.1.35
   3-oxotetradecanoyl-CoA(4-) + hydron + NADH(2-) ⇌ (S)-3-hydroxytetradecanoyl-CoA(4-) + NAD(1-)  (cytosol)
   Genes: IHCJIIMH_03346 or IHCJIIMH_02273

10. 3-hydroxyacyl-CoA dehydrogenase (3-oxodecanoyl-CoA) (HACD4), EC 1.1.1.211, 1.1.1.35
   3-oxodecanoyl-CoA(4-) + hydron + NADH(2-) ⇌ (S)-3-hydroxydecanoyl-CoA(4-) + NAD(1-)  (cytosol)
   Genes: IHCJIIMH_03346 or IHCJIIMH_02273

11. 3-hydroxyacyl-CoA dehydrogenase (3-oxododecanoyl-CoA) (HACD5), EC 1.1.1.211, 1.1.1.35
   3-oxolauroyl-CoA(4-) + hydron + NADH(2-) ⇌ (S)-3-hydroxylauroyl-CoA(4-) + NAD(1-)  (cytosol)
   Genes: IHCJIIMH_03346 or IHCJIIMH_02273

12. 3-hydroxyacyl-CoA dehydratase (3-hydroxydodecanoyl-CoA) (ECOAH5), EC 4.2.1.17, 4.2.1.74
   (S)-3-hydroxylauroyl-CoA(4-) ⇌ trans-dodec-2-enoyl-CoA(4-) + H2O  (cytosol)
   Genes: IHCJIIMH_02273 or IHCJIIMH_03346

13. 3-hydroxyacyl-CoA dehydrogenase (3-oxohexadecanoyl-CoA) (HACD7), EC 1.1.1.211, 1.1.1.35
   3-oxopalmitoyl-CoA(4-) + hydron + NADH(2-) ⇌ (S)-3-hydroxypalmitoyl-CoA(4-) + NAD(1-)  (cytosol)
   Genes: IHCJIIMH_02273 or IHCJIIMH_03346

14. 3-hydroxyacyl-CoA dehydrogenase (acetoacetyl-CoA) (HACD1i), EC 1.1.1.35
   acetoacetyl-CoA(4-) + hydron + NADH(2-) ⇌ (S)-3-hydroxybutanoyl-CoA(4-) + NAD(1-)  (cytosol)
   Genes: IHCJIIMH_03346 or IHCJIIMH_02273

15. 3-hydroxyacyl-CoA dehydratase (3-hydroxybutanoyl-CoA) (ECOAH1), EC 4.2.1.150, 4.2.1.17, 4.2.1.55
   (S)-3-hydroxybutanoyl-CoA(4-) ⇌ crotonoyl-CoA(4-) + H2O  (cytosol)
   Genes: IHCJIIMH_02273 or IHCJIIMH_03346

16. 3-hydroxyacyl-CoA dehydrogenase (3-oxohexanoyl-CoA) (HACD2i), EC 1.1.1.211, 1.1.1.35
   3-oxohexanoyl-CoA(4-) + hydron + NADH(2-) ⇌ (S)-3-hydroxyhexanoyl-CoA(4-) + NAD(1-)  (cytosol)
   Genes: IHCJIIMH_03346 or IHCJIIMH_02273

17. 3-hydroxyacyl-CoA dehydratase (3-hydroxyhexanoyl-CoA) (ECOAH2), EC 4.2.1.17, 4.2.1.74
   (S)-3-hydroxyhexanoyl-CoA(4-) ⇌ H2O + trans-hex-2-enoyl-CoA(4-)  (cytosol)
   Genes: IHCJIIMH_02273 or IHCJIIMH_03346

18. 3-hydroxyacyl-CoA dehydrogenase (3-oxooctanoyl-CoA) (HACD3), EC 1.1.1.211, 1.1.1.35
   3-oxooctanoyl-CoA(4-) + hydron + NADH(2-) ⇌ (S)-3-hydroxyoctanoyl-CoA(4-) + NAD(1-)  (cytosol)
   Genes: IHCJIIMH_03346 or IHCJIIMH_02273

19. 3-hydroxyacyl-CoA dehydratase (3-hydroxyoctanoyl-CoA) (ECOAH3), EC 4.2.1.17, 4.2.1.74
   (S)-3-hydroxyoctanoyl-CoA(4-) ⇌ H2O + trans-oct-2-enoyl-CoA(4-)  (cytosol)
   Genes: IHCJIIMH_02273 or IHCJIIMH_03346

20. 3-hydroxyacyl-CoA dehydrogenase (3-oxooctadecanoyl-CoA), peroxisomal (HACD8), EC 1.1.1.35
   3-oxooctadecanoyl-CoA(4-) + hydron + NADH(2-) ⇌ (3S)-3-hydroxyoctadecanoyl-CoA(4-) + NAD(1-)  (cytosol)
   Genes: IHCJIIMH_03346 or IHCJIIMH_02273

21. acetyl-CoA C-acyltransferase (tetradecanoyl-CoA) (r) (ACACT12)
   acetyl-CoA(4-) + myristoyl-CoA(4-) ⇌ 3-oxopalmitoyl-CoA(4-) + coenzyme A(4-)  (cytosol)
   Genes: IHCJIIMH_02274 or IHCJIIMH_03347

22. acetyl-CoA C-acyltransferase (butanoyl-CoA) (r) (ACACT2r), EC 2.3.1.16, 2.3.1.9
   acetyl-CoA(4-) + butyryl-CoA(4-) ⇌ 3-oxohexanoyl-CoA(4-) + coenzyme A(4-)  (cytosol)
   Genes: IHCJIIMH_02274 or IHCJIIMH_03347

23. acetyl-CoA C-acyltransferase (hexanoyl-CoA) (r) (ACACT3r), EC 2.3.1.9
   acetyl-CoA(4-) + hexanoyl-CoA(4-) ⇌ 3-oxooctanoyl-CoA(4-) + coenzyme A(4-)  (cytosol)
   Genes: IHCJIIMH_02274 or IHCJIIMH_03347

24. acetyl-CoA C-acyltransferase (octanoyl-CoA) (r) (ACACT4r), EC 2.3.1.16, 2.3.1.9
   acetyl-CoA(4-) + octanoyl-CoA(4-) ⇌ 3-oxodecanoyl-CoA(4-) + coenzyme A(4-)  (cytosol)
   Genes: IHCJIIMH_02274 or IHCJIIMH_03347

25. acetyl-CoA C-acyltransferase (decanoyl-CoA) (r) (ACACT5r), EC 2.3.1.9
   acetyl-CoA(4-) + decanoyl-CoA(4-) ⇌ 3-oxolauroyl-CoA(4-) + coenzyme A(4-)  (cytosol)
   Genes: IHCJIIMH_03347 or IHCJIIMH_02274

26. acetyl-CoA C-acyltransferase (dodecanoyl-CoA) (r) (ACACT9)
   acetyl-CoA(4-) + lauroyl-CoA(4-) ⇌ 3-oxotetradecanoyl-CoA(4-) + coenzyme A(4-)  (cytosol)
   Genes: IHCJIIMH_02274 or IHCJIIMH_03347

27. acetyl-CoA C-acetyltransferase (ACACT1r), EC 2.3.1.9
   2 acetyl-CoA(4-) ⇌ acetoacetyl-CoA(4-) + coenzyme A(4-)  (cytosol)
   Genes: IHCJIIMH_02151 or IHCJIIMH_02274 or IHCJIIMH_03347

28. acetyl-CoA acyltransferase (hexadecanoyl-CoA), (r) (ACACT8r)
   3-oxooctadecanoyl-CoA(4-) + coenzyme A(4-) ⇌ acetyl-CoA(4-) + palmitoyl-CoA(4-)  (cytosol)
   Genes: IHCJIIMH_02274 or IHCJIIMH_03347

29. acetyl-CoA:oxalate CoA-transferase (ACOXT)
   acetyl-CoA(4-) + oxalate(2-) ⇌ acetate + oxalyl-CoA(5-)  (cytosol)
   Genes: IHCJIIMH_02303

Genes: IHCJIIMH_02273, IHCJIIMH_03346, IHCJIIMH_02248, IHCJIIMH_03155, IHCJIIMH_03156, IHCJIIMH_00179, IHCJIIMH_02274, IHCJIIMH_03347, IHCJIIMH_02151, IHCJIIMH_02303